1496.16373.PATRIC.KEGGprot.bhi (csbl/cdifficile_diet_interactions): Amino sugar and nucleotide sugar metabolism
Organism: an organism or community that the file does not name
17 reactions and 25 genes.
The model file names no subsystems; reactions are grouped by the subsystem or pathway that their identifiers have in BiGG, VMH, KEGG or MetaCyc, so a group may be only a fragment of its pathway.
The model names genes by KEGG entries, such as cdf:CD630_34020. These are probably homologs, not this organism's own genes.

reaction | equation | compartment | EC | gene rule | PMID
UDP-N-acetylmuramate:NADP+ oxidoreductase | UDP-MurNAc + NADP ⇌ UDP-N-acetylglucosamine enolpyruvate + NADPH + H+ | cytosol | 1.1.1.158, 1.3.1.98 | cdf:CD630_34020 | -
UDP-N-acetylmuramate:NADP+ oxidoreductase | UDP-MurNAc + NAD ⇌ NADH + H+ + UDP-N-acetylglucosamine enolpyruvate | cytosol | 1.1.1.158, 1.3.1.98 | cdf:CD630_34020 | -
Protein-N(pai)-phosphohistidine:sugar N(pai)-phosphotransferase | N-Acetylmuramate + Protein N-pros-phosphohistidine ⇌ 2-acetamido-3-O-[(1R)-1-carboxylatoethyl]-2-deoxy-6-O-phosphonato-beta-D-glucopyranose + Protein histidine | cytosol | 2.7.1.69 | pdc:CDIF630_03341 or cdf:CD630_30270 or cdf:CD630_31030 or cdc:CD196_2357 | -
Protein-N(pai)-phosphohistidine:sugar N(pai)-phosphotransferase | N-Acetyl-beta-D-glucosamine + Protein N-pros-phosphohistidine ⇌ N-Acetyl-D-glucosamine 6-phosphate + Protein histidine | cytosol | 2.7.1.69 | cdc:CD196_2881 | -
N-Acetyl-D-glucosamine 6-phosphate 2-epimerase | N-Acetyl-D-glucosamine 6-phosphate ⇌ N-Acetylmannosamine 6-phosphate | cytosol | 5.1.3.9 | len:LEP3755_23670 or noe:CLI64_15455 or cdf:CD630_22410 | -
N-Acetyl-D-glucosamine-6-phosphate amidohydrolase | H2O + N-Acetyl-D-glucosamine 6-phosphate ⇌ Acetate + D-Glucosamine phosphate | cytosol | 3.5.1.25 | tto:Thethe_02000 or mrub:DEO27_009135 or cdf:CD630_34530 or cdf:CD630_10100 | -
Atp:D-Glucosamine 6-Phosphotransferase | GLUM + ATP ⇌ ADP + H+ + D-Glucosamine phosphate | cytosol | 2.7.1.1, 2.7.1.8 | soh:D1869_12900 or palb:EJC50_28960 | -
Phosphoglucosamine Mutase | D-Glucosamine phosphate ⇌ D-Glucosamine1-phosphate | cytosol | 5.4.2.10 | cdf:CD630_01190 | -
Glucosamine-1-Phosphate N-Acetyltransferase | Acetyl-CoA + D-Glucosamine1-phosphate → CoA + H+ + N-Acetyl-D-glucosamine1-phosphate | cytosol | 2.3.1.157 | cdf:CD630_35150 | -
Udp-N-Acetylglucosamine Diphosphorylase | N-Acetyl-D-glucosamine1-phosphate + UTP ⇌ PPi + UDP-N-acetylglucosamine | cytosol | 2.7.7.23 | cdf:CD630_35150 | -
Udp-N-Acetylglucosamine Hydro-Lyase (Inverting; Udp-2-Acetamido-2,6-Dideoxy-Beta-L-Arabino-Hexos-4-Ulose-Forming) | UDP-N-acetylglucosamine → UDP-2-acetamido-2,6-dideoxy-beta-L-arabino-4-hexulose + H2O | cytosol | 4.2.1.115 | gah:GAH_01467 | -
Phosphoenolpyruvate:Udp-N-Acetyl-D-Glucosamine 1-Carboxyvinyl-Transferase | UDP-N-acetylglucosamine + Phosphoenolpyruvate → UDP-N-acetylglucosamine enolpyruvate + Phosphate | cytosol | 2.5.1.7 | pdc:CDIF630_00239 or sox:TM7x_02965 | -
UDP-N-acetyl-D-glucosamine 2-epimerase | UDP-N-acetylglucosamine ⇌ UDP-N-acetyl-D-mannosamine | cytosol | 5.1.3.14 | cdf:CD630_10330 | -
D-Glucosamine-6-Phosphate Aminohydrolase (Ketol Isomerizing) | H2O + D-Glucosamine phosphate ⇌ NH3 + 6-O-phosphonato-beta-D-fructofuranose | cytosol | 3.5.99.6 | cdf:CD630_10110 | -
N-Acetylmuramate 6-Phosphate Hydro-Lyase (N-Acetyl-D-Glucosamine 6-Phosphate Forming) | 2-acetamido-3-O-[(1R)-1-carboxylatoethyl]-2-deoxy-6-O-phosphonato-beta-D-glucopyranose + H2O ⇌ D-Lactate + N-Acetyl-D-glucosamine 6-phosphate | cytosol | 4.2.1.126 | cdf:CD630_30460 | -
N-Acetylneuraminate pyruvate-lyase (N-acetyl-D-mannosamine-forming) | 5-acetamido-3,5-dideoxy-D-glycero-beta-D-galacto-non-2-ulopyranosonate ⇌ N-Acetyl-D-mannosamine + Pyruvate | cytosol | 4.1.3.3 | cdf:CD630_22400 | -
chitobiose N-acetylglucosaminohydrolase | Chitobiose + H2O ⇌ 2 N-Acetyl-beta-D-glucosamine | cytosol | 3.2.1.52 | abra:BN85314460 | -